Generated from BioCyc Pathway/Genome Database (Guilouf/Stage_IRISA): PWY8J2-2
Organism: Bacillus subtilis subsp. subtilis str. 168
4 reactions and 4 genes.

- prephenate + H+ -> dihydro-4-hydroxyphenylpyruvate + CO2 in the CCO-CYTOSOL. RXN8J2-4, encoded by bacA [BSU37740].
- dihydro-4-hydroxyphenylpyruvate -> dihydro-4-hydroxyphenyl pyruvate isomer in the CCO-CYTOSOL. RXN8J2-5, encoded by bacB [BSU37730].
- dihydro-4-hydroxyphenyl pyruvate isomer + NADH + H+ -> tetrahydro-4-hydroxyphenylpyruvate + NAD+ in the CCO-CYTOSOL. RXN8J2-6, encoded by bacG [BSU37680].
- tetrahydro-4-hydroxyphenylpyruvate + L-phenylalanine -> tetrahydrotyrosine + 2-oxo-3-phenylpropanoate + H+ in the CCO-CYTOSOL. RXN8J2-7, encoded by bacF [BSU37690].

Genes: bacF, bacG, bacB, bacA